Methylobacillus flagellatus KT SEED model (ModelSEED/ProjectNotebooks): Proline Synthesis
Organism: Methylobacillus flagellatus KT
5 reactions and 4 genes.

- ATP + L-Glutamate + H+ <=> ADP + L-Glutamyl 5-phosphate in the cytosol. ATP:L-glutamate 5-phosphotransferase (EC 2.7.2.11), encoded by peg.2236.
- NADPH + L-Glutamyl 5-phosphate => NADP + Phosphate + L-Glutamate5-semialdehyde in the cytosol. L-Glutamate-5-semialdehyde:NADP+ 5-oxidoreductase (phosphorylationg) (EC 1.2.1.41), encoded by peg.2183.
- NAD + L-Proline <=> NADH + H+ + 1-Pyrroline-5-carboxylate in the cytosol. L-Proline:NAD+ 5-oxidoreductase (EC 1.5.1.2), encoded by peg.2133.
- NADP + L-Proline <=> NADPH + H+ + 1-Pyrroline-5-carboxylate in the cytosol. L-Proline:NADP+ 5-oxidoreductase (EC 1.5.1.2), encoded by peg.2133.
- H2O + NADP + L-Glutamate <=> NADPH + NH3 + 2-Oxoglutarate + H+ in the cytosol. L-Glutamate:NADP+ oxidoreductase (deaminating) (EC 1.4.1.3), encoded by peg.1310.

Genes: peg.2236, peg.2133, peg.2183, peg.1310